RBC-GEM (akey7/blood-storage-in-silico): 5-fluorouracil metabolism
Organism: an organism or community that the file does not name
4 reactions and 6 genes.

reaction | equation | compartment | EC | gene rule | PMID
5FLURAPT: 5-fluorouracil phosphoribosyltransferase | 5-Fluorouracil + 5-Phospho-alpha-D-ribose 1-diphosphate → 5,6-Dihydro-5-fluorouradine 5-monophosphate + Diphosphate | cytosol | - | UMPS | -
5FLUMPK: Uridylate kinase (ATP:5-fluorouridine 5-monophosphate) | 5,6-Dihydro-5-fluorouradine 5-monophosphate + ATP → 5,6-Dihydro-5-fluorouradine 5-diphosphate + ADP | cytosol | - | KCY | -
5FLUDPK: Nucleoside-diphosphate kinase (ATP:5-fluorouridine 5-diphosphate) | 5,6-Dihydro-5-fluorouradine 5-diphosphate + ATP → 5,6-Dihydro-5-fluorouradine 5-triphosphate + ADP | cytosol | - | NDKA or (NDKA and NDKB) or NDKB or (NDKA and NDK3) or NDK3 | -
D5FURADy: 5,6-dihydro-5-fluorouracil:NADP + 5-oxidoreductase | 5-Fluorouracil + H+ + NADPH → 5,6-Dihydro-5-fluorouracil + NADP+ | cytosol | - | DPYD | -

Genes: NDKA, NDKB, NDK3, KCY, UMPS, DPYD